One subsystem of blankName (saracardoso/Metabolic_Models), a genome-scale metabolic model of Homo sapiens: 11 reactions and 8 genes.

1. MAR01979, EC 1.1.1.145
   NAD+ + pregnenolone => H+ + NADH + pregn-5-ene-3,20-dione  (cytosol)
   Genes: HSD3B1 or HSD3B2
   Evidence: PMID 2243100, 2770297, 1944309, 12832414
   Rhea 43925, 43924; KEGG R02216; MetaNetX MNXR123732 Closed in the default model.

2. MAR01980, EC 5.3.3.1
   pregn-5-ene-3,20-dione => progesterone  (cytosol)
   Genes: HSD3B1 or HSD3B2
   Evidence: PMID 2243100, 2770297, 1944309, 12832414
   Rhea 43929, 43928; MetaNetX MNXR123733 Closed in the default model.

3. MAR01981, EC 1.14.99.9
   H+ + NADPH + O2 + progesterone => 17alpha-hydroxyprogesterone + H2O + NADP+  (cytosol)
   Genes: CYP17A1
   Evidence: PMID 10406467
   MetaNetX MNXR124743 Closed in the default model.

4. MAR01985, EC 1.14.99.-
   17alpha-hydroxyprogesterone + NADPH + O2 => 4-androstene-3,17-dione + acetate + H2O + NADP+  (cytosol)
   Genes: CYP17A1 or BCO2
   Evidence: PMID 7578007, 10049998, 10049998, 7578007
   KEGG R08206; MetaNetX MNXR102258

5. MAR01988, EC 1.14.99.10
   17alpha-hydroxyprogesterone + H+ + NADPH + O2 => 11-deoxycortisol + H2O + NADP+  (cytosol)
   Genes: CYP21A2
   Evidence: PMID 3487786, 3038528
   MetaNetX MNXR124767 Closed in the default model.

6. MAR01987, EC 1.14.99.-
   17alpha-hydroxyprogesterone + NADPH + O2 => 4-androstene-3,17-dione + acetate + H2O + NADP+  (endoplasmic reticulum)
   Genes: CYP17A1 or BCO2
   Evidence: PMID 7578007, 10049998, 10049998, 7578007
   KEGG R08206 Closed in the default model.

7. MAR01995, EC 1.14.15.4
   11-deoxycortisol + H+ + NADPH + O2 => cortisol + H2O + NADP+  (mitochondria)
   Genes: CYP11B1 or CYP11B2
   Evidence: PMID 2592361, 1741400, 9536209
   KEGG R02843; MetaNetX MNXR107770, MNXR124769 Closed in the default model.

8. MAR02000, EC 1.14.15.4, 1.14.99.-
   cortisol + H+ + 2 NADPH + O2 => 11beta-hydroxyandrost-4-ene-3,17-dione + acetate + 2 H2O + 2 NADP+  (mitochondria)
   Genes: CYP17A1 or CYP11B1 or CYP11B2 or BCO2
   Evidence: PMID 10049998
   MetaNetX MNXR103723

9. MAR01996, EC 1.1.1.146
   cortisol + NADP+ => cortisone + H+ + NADPH  (cytosol)
   Genes: HSD11B1
   Evidence: PMID 1885595
   KEGG R02836; MetaNetX MNXR107764 Closed in the default model.

10. MAR01999, EC 1.14.15.4, 1.14.99.9
   cortisol + H+ + 2 NADPH + O2 => 11beta-hydroxyandrost-4-ene-3,17-dione + acetate + 2 H2O + 2 NADP+  (cytosol)
   Genes: CYP17A1 or CYP11B1 or CYP11B2 or BCO2
   Evidence: PMID 10049998
   MetaNetX MNXR103723

11. MAR02001, EC 1.14.15.4, 1.14.99.-
   cortisol + H+ + 2 NADPH + O2 => 11beta-hydroxyandrost-4-ene-3,17-dione + acetate + 2 H2O + 2 NADP+  (endoplasmic reticulum)
   Genes: CYP17A1 or CYP11B1 or CYP11B2 or BCO2
   Evidence: PMID 10049998
   MetaNetX MNXR103724 Closed in the default model.

Genes: HSD3B1, HSD3B2, CYP17A1, BCO2, CYP21A2, CYP11B1, CYP11B2, HSD11B1

Subsystem: Glucocorticoid biosynthesis